Cardiolipin Biosynthesis CL(13:0/i-14:0/18:0/a-21:0) (SMP0197462, PW199155)

Organism: Homo sapiens
Category: Metabolite Pathway / Metabolic

Description:
Cardiolipin (CL) is an important component of the inner mitochondrial membrane where it constitutes about 20% of the total lipid composition. It is essential for the optimal function of numerous enzymes that are involved in mitochondrial energy metabolism (Wikipedia). Cardiolipin biosynthesis occurs mainly in the mitochondria, but there also exists an alternative synthesis route for CDP-diacylglycerol that takes place in the endoplasmic reticulum. This second route may supplement this pathway. All membrane-localized enzymes are coloured dark green in the image. First, dihydroxyacetone phosphate (or glycerone phosphate) from glycolysis is used by the cytosolic enzyme glycerol-3-phosphate dehydrogenase [NAD(+)] to synthesize sn-glycerol 3-phosphate. Second, the mitochondrial outer membrane enzyme glycerol-3-phosphate acyltransferase esterifies an acyl-group to the sn-1 position of sn-glycerol 3-phosphate to form 1-acyl-sn-glycerol 3-phosphate (lysophosphatidic acid or LPA). Third, the enzyme 1-acyl-sn-glycerol-3-phosphate acyltransferase converts LPA into phosphatidic acid (PA or 1,2-diacyl-sn-glycerol 3-phosphate) by esterifying an acyl-group to the sn-2 position of the glycerol backbone. PA is then transferred to the inner mitochondrial membrane to continue cardiolipin synthesis. Fourth, magnesium-dependent phosphatidate cytidylyltransferase catalyzes the conversion of PA into CDP-diacylglycerol. Fifth, CDP-diacylglycerol--glycerol-3-phosphate 3-phosphatidyltransferase synthesizes phosphatidylglycerophosphate (PGP). Sixth, phosphatidylglycerophosphatase and protein-tyrosine phosphatase dephosphorylates PGP to form phosphatidylglycerol (PG). Last, cardiolipin synthase catalyzes the synthesis of cardiolipin by transferring a phosphatidyl group from a second CDP-diacylglycerol to PG. It requires a divalent metal cation cofactor.

References:
PMID 16678169, PMID 21173190, PMID 22409430, PMID 18238778, PMID 16460752, PMID 24549054, PMID 7772607, PMID 14702039, PMID 17974005